Cardiolipin Biosynthesis CL(20:4(5Z,8Z,11Z,14Z)/18:0/20:4(5Z,8Z,11Z,14Z)/22:5(7Z,10Z,13Z,16Z,19Z)) (SMP0072039, PW073055)

Organism: Mus musculus
Category: Metabolic

Description:
Cardiolipin (CL) is an important component of the inner mitochondrial membrane where it constitutes about 20% of the total lipid composition. It is essential for the optimal function of numerous enzymes that are involved in mitochondrial energy metabolism (Wikipedia). Cardiolipin biosynthesis occurs mainly in the mitochondria, but there also exists an alternative synthesis route for CDP-diacylglycerol that takes place in the endoplasmic reticulum. This second route may supplement this pathway. All membrane-localized enzymes are coloured dark green in the image. First, dihydroxyacetone phosphate (or glycerone phosphate) from glycolysis is used by the cytosolic enzyme glycerol-3-phosphate dehydrogenase [NAD(+)] to synthesize sn-glycerol 3-phosphate. Second, the mitochondrial outer membrane enzyme glycerol-3-phosphate acyltransferase esterifies an acyl-group to the sn-1 position of sn-glycerol 3-phosphate to form 1-acyl-sn-glycerol 3-phosphate (lysophosphatidic acid or LPA). Third, the enzyme 1-acyl-sn-glycerol-3-phosphate acyltransferase converts LPA into phosphatidic acid (PA or 1,2-diacyl-sn-glycerol 3-phosphate) by esterifying an acyl-group to the sn-2 position of the glycerol backbone. PA is then transferred to the inner mitochondrial membrane to continue cardiolipin synthesis. Fourth, magnesium-dependent phosphatidate cytidylyltransferase catalyzes the conversion of PA into CDP-diacylglycerol. Fifth, CDP-diacylglycerol--glycerol-3-phosphate 3-phosphatidyltransferase synthesizes phosphatidylglycerophosphate (PGP). Sixth, phosphatidylglycerophosphatase and protein-tyrosine phosphatase dephosphorylates PGP to form phosphatidylglycerol (PG). Last, cardiolipin synthase catalyzes the synthesis of cardiolipin by transferring a phosphatidyl group from a second CDP-diacylglycerol to PG. It requires a divalent metal cation cofactor.

Reactions:
1. NADH + Dihydroxyacetone phosphate + Hydrogen Ion => NAD + Glycerol 3-phosphate; enzyme: Glycerol-3-phosphate dehydrogenase [NAD(+)], cytoplasmic (Gpd1)
2. Arachidonyl-CoA + Glycerol 3-phosphate => Coenzyme A + LPA(20:4(5Z,8Z,11Z,14Z)/0:0); enzyme: Glycerol-3-phosphate acyltransferase 1, mitochondrial (Gpam)
3. Stearoyl-CoA + LPA(20:4(5Z,8Z,11Z,14Z)/0:0) => Coenzyme A + PA(20:4(5Z,8Z,11Z,14Z)/18:0); enzyme: 1-acyl-sn-glycerol-3-phosphate acyltransferase epsilon (Agpat5)
4. Transport: PA(20:4(5Z,8Z,11Z,14Z)/18:0) [Mitochondrial Outer Membrane] => PA(20:4(5Z,8Z,11Z,14Z)/18:0) [Mitochondrial Inner Membrane]
5. Cytidine triphosphate + PA(20:4(5Z,8Z,11Z,14Z)/18:0) => CDP-DG(20:4(5Z,8Z,11Z,14Z)/18:0) + Pyrophosphate; enzyme: Phosphatidate cytidylyltransferase 2 (Cds2); EC 2.7.7.41
6. CDP-DG(20:4(5Z,8Z,11Z,14Z)/18:0) + Glycerol 3-phosphate => Cytidine monophosphate + PGP(20:4(5Z,8Z,11Z,14Z)/18:0); enzyme: CDP-diacylglycerol--glycerol-3-phosphate 3-phosphatidyltransferase, mitochondrial (Pgs1); EC 2.7.8.5
7. Water + PGP(20:4(5Z,8Z,11Z,14Z)/18:0) => PG(20:4(5Z,8Z,11Z,14Z)/18:0) + Phosphate; enzyme: Phosphatidylglycerophosphatase and protein-tyrosine phosphatase 1 (Ptpmt1)
8. CDP-DG(20:4(5Z,8Z,11Z,14Z)/22:5(7Z,10Z,13Z,16Z,19Z)) + PG(20:4(5Z,8Z,11Z,14Z)/18:0) => Cytidine monophosphate + CL(20:4(5Z,8Z,11Z,14Z)/18:0/20:4(5Z,8Z,11Z,14Z)/22:5(7Z,10Z,13Z,16Z,19Z)); enzyme: Cardiolipin synthase (CMP-forming) (Crls1)

Linked pathways:
Glycolysis via Dihydroxyacetone phosphate

Proteins:
Glycerol-3-phosphate acyltransferase 1, mitochondrial (Gpam, Q61586); Phosphatidylglycerophosphatase and protein-tyrosine phosphatase 1 (Ptpmt1, Q66GT5); CDP-diacylglycerol--glycerol-3-phosphate 3-phosphatidyltransferase, mitochondrial (Pgs1, Q8BHF7); Phosphatidate cytidylyltransferase 2 (Cds2, Q99L43); 1-acyl-sn-glycerol-3-phosphate acyltransferase epsilon (Agpat5, Q9D1E8); Cardiolipin synthase (CMP-forming) (Crls1, Q80ZM8); Glycerol-3-phosphate dehydrogenase [NAD(+)], cytoplasmic (Gpd1, P13707)

Metabolites:
Arachidonyl-CoA; CDP-DG(20:4(5Z,8Z,11Z,14Z)/18:0); CDP-DG(20:4(5Z,8Z,11Z,14Z)/22:5(7Z,10Z,13Z,16Z,19Z)); CL(20:4(5Z,8Z,11Z,14Z)/18:0/20:4(5Z,8Z,11Z,14Z)/22:5(7Z,10Z,13Z,16Z,19Z)); Coenzyme A; Cytidine monophosphate; Cytidine triphosphate; Dihydroxyacetone phosphate; Glycerol 3-phosphate; Hydrogen Ion; LPA(20:4(5Z,8Z,11Z,14Z)/0:0); NAD; NADH; PA(20:4(5Z,8Z,11Z,14Z)/18:0); PG(20:4(5Z,8Z,11Z,14Z)/18:0); PGP(20:4(5Z,8Z,11Z,14Z)/18:0); Phosphate; Pyrophosphate; Stearoyl-CoA; Water